Valine, leucine and isoleucine degradation in an organism or community that the file does not name
Subsystem of 13568_2018_635_MOESM2_ESM (zoey-rw/soil_microbe_GEMs), a genome-scale metabolic model of an organism or community that the file does not name. It holds 10 reactions and 11 genes.
The model file names no subsystems; reactions are grouped by the subsystem or pathway that their identifiers have in BiGG, VMH, KEGG or MetaCyc, so a group may be only a fragment of its pathway.

1. acetyl-CoA:propanoyl-CoA 2-C-acetyltransferase (R00927), EC 2.3.1.9, 2.3.1.16
   Acetyl-CoA + Propionyl-CoA -> CoA + 2-Methylacetoacetyl-CoA  (cytoplasm)
   Genes: Nmar_1631

2. (2S,3S)-3-hydroxy-2-methylbutanoyl-CoA:NAD + oxidoreductase (R04203), EC 1.1.1.35, 1.1.1.178
   NAD + 2-methyl-3-hydroxy-butyryl-CoA <-> H+ + NADH + 2-Methylacetoacetyl-CoA  (cytoplasm)
   Genes: Nmar_1028

3. L-Leucine:2-oxoglutarate aminotransferase (R01090), EC 2.6.1.6, 2.6.1.42, 2.6.1.67
   2-Oxoglutarate + L-Leucine <-> L-Glutamate + 4MOP  (cytoplasm)
   Genes: Nmar_0192 or Nmar_0248

4. L-Valine:2-oxoglutarate aminotransferase (R01214), EC 2.6.1.6, 2.6.1.42
   2-Oxoglutarate + L-Valine <-> L-Glutamate + 3-Methyl-2-oxobutanoate  (cytoplasm)
   Genes: Nmar_0192 or Nmar_0248

5. L-Isoleucine:2-oxoglutarate aminotransferase (R02199), EC 2.6.1.42
   2-Oxoglutarate + L-Isoleucine <-> L-Glutamate + 3MOP  (cytoplasm)
   Genes: Nmar_0192 or Nmar_0248

6. propanoyl-CoA:carbon-dioxide ligase (ADP-forming) (R01859), EC 6.4.1.3
   ATP + H+ + Propionyl-CoA + H2CO3 -> Phosphate + ADP + D-methylmalonyl-CoA  (cytoplasm)
   Genes: Nmar_0272 and Nmar_0273 and Nmar_0274

7. Methylmalonyl-CoA epimerase (R02765), EC 5.1.99.1
   L-methylmalonyl-CoA <-> D-methylmalonyl-CoA  (cytoplasm)
   Genes: Nmar_0953

8. (R)-Methylmalonyl-CoA CoA-carbonylmutase (R00833), EC 5.4.99.2
   L-methylmalonyl-CoA <-> Succinyl-CoA  (cytoplasm)
   Genes: Nmar_0954 or Nmar_0958

9. 2-Methylbutanoyl-CoA:(acceptor) oxidoreductase (R03173), EC 1.3.99.12
   A + 2-Methylbutyryl-CoA -> AH2 + Tiglyl-CoA  (cytoplasm)

10. 3-hydroxyacyl-CoA dehydratase (3-hydroxybutanoyl-CoA) (R04204), EC 4.2.1.17
   H2O + Tiglyl-CoA -> 2-methyl-3-hydroxy-butyryl-CoA  (cytoplasm)
   Genes: Nmar_1308

Genes: Nmar_1028, Nmar_1631, Nmar_0192, Nmar_0248, Nmar_0272, Nmar_0273, Nmar_0274, Nmar_0953, Nmar_0954, Nmar_0958, Nmar_1308